. (ModelSEED/MicrobiomeNotebooks): Exchange and demand reactions
Organism: Veillonella dispar ATCC 17748
94 reactions.

Boundary reactions, extracellular, both ways: D-Mannose; Phosphate; Formate; Gly-Cys; H2; Fe-enterochlin; Mg; D-Lactate; Calomide; XAN; Cu2+; L-Methionine S-oxide; Sulfate; Ethanol; L-Leucine; BIOT; O2; Ala-Ala; L-Lysine; Nitrous oxide; Glycerol; Uracil; PPi; K+; D-Glucose; Spermidine; GLUM; L-Alanine; L-Malate; Fe2+; fe3; Mn2+; Maltose; Pyruvate; D-Alanine; Succinate; (R)-1,2-Propanediol; Pb; L-Glutamine; Cd2+; L-Ascorbate; L-Isoleucine; Glycerol-3-phosphate; Sucrose; Enterobactin; Zn2+; Salicin; L-Cysteine; N-Acetyl-D-glucosamine; Hg2+; L-Valine; Cl-; Acetate; Fumarate; CO2; H2S; Citrate; Ornithine; Folate; Nitrate; L-Glutamate; Propionate; NO; Oxalate; 2-Oxoglutarate; Putrescine; Dulcose; H+; Cys-Gly; L-Aspartate; Ursin; D-Methionine; H2S2O3; D-Fructose; Na+; Acetaldehyde; TRHL; D-Ribose; H2O; Sulfite; Nitrite; L-Proline; Molybdate; Cbl; Vitamin B12; NH3; D-Mannitol; L-Methionine; Tetrathionate; L-methionine R-oxide; Co2+.

Boundary reactions, cytosol, leaves the system: S-Adenosyl-4-methylthio-2-oxobutanoate; 5'-Deoxyadenosine; Biomass.